SRR9222120.asm1 (Gibbons-Lab/2021_microbiome_course_data): Nucleotides
Organism: an organism or community that the file does not name
5 reactions and 2 genes.
The model file names no subsystems; reactions are grouped by the subsystem or pathway that their identifiers have in BiGG, VMH, KEGG or MetaCyc, so a group may be only a fragment of its pathway.

reaction | equation | compartment | EC | gene rule | PMID
Adenylate kinase (d form) | DAMP + DATP ⇌ 2 DADP | cytosol | - | k141_3_96 | -
ADPglucose diphosphatase | ADPglucose + H2O → AMP + D-Glucose 1-phosphate + 2 H+ | cytosol | 3.6.1.13, 3.6.1.21, 3.6.1.9 | k141_138_86 | -
Adenylate kinase | CMP + CTP ⇌ 2 CDP | cytosol | - | k141_3_96 | -
Adenylate kinase | CTP + DCMP ⇌ CDP + DCDP | cytosol | - | k141_3_96 | -
Sulfate adenylyltransferase | ATP + H+ + Sulfate → Adenosine 5'-phosphosulfate + Diphosphate | cytosol | 2.7.7.4 | - | -